Metabolic pathways - Ancylobacter pratisalsi (part 5 of 8)
KEGG pathway apra01100
Organism: Ancylobacter pratisalsi (Prokaryotes > Bacteria > Alphaproteobacteria > Ancylobacter)
Projected from a reference pathway through KEGG orthologs, so not all of it need apply to this organism.

Isoleucine biosynthesis, pyruvate => 2-oxobutanoate (module M00535, partly present):
(2) (R)-2-Methylmalate <=> 2-Methylmaleate. (R)-2-Methylmalate <=> 2-Methylmaleate + H2O (R03896, EC 4.2.1.35). Catalysed by 3-isopropylmalate/(R)-2-methylmalate dehydratase large subunit: leuC, G3A50_21940; 3-isopropylmalate/(R)-2-methylmalate dehydratase small subunit: leuD, G3A50_21945.
(3) 2-Methylmaleate <=> D-erythro-3-Methylmalate. 2-Methylmaleate + H2O <=> D-erythro-3-Methylmalate (R03898, EC 4.2.1.35). Catalysed by 3-isopropylmalate/(R)-2-methylmalate dehydratase large subunit: leuC, G3A50_21940; 3-isopropylmalate/(R)-2-methylmalate dehydratase small subunit: leuD, G3A50_21945.
(4) D-erythro-3-Methylmalate <=> 2-Oxobutanoate. 2-Oxobutanoate + CO2 + NADH + H+ <=> D-erythro-3-Methylmalate + NAD+ (R00994, EC 1.1.1.85). Catalysed by 3-isopropylmalate dehydrogenase: leuB, G3A50_13870.

Nicotinate degradation, nicotinate => fumarate (module M00622, partly present):
(1) Nicotinate <=> 6-Hydroxynicotinate. Nicotinate + H2O + 2 Ferricytochrome <=> 6-Hydroxynicotinate + 2 Ferrocytochrome + 2 H+ (R09473, EC 1.17.2.1). Catalysed by nicotinate dehydrogenase subunit A: G3A50_11860; nicotinate dehydrogenase subunit B: G3A50_11865.
(2) 6-Hydroxynicotinate <=> 2,5-Dihydroxypyridine. 6-Hydroxynicotinate + NADH + Oxygen + H+ <=> 2,5-Dihydroxypyridine + NAD+ + CO2 + H2O (R08764, EC 1.14.13.114). Catalysed by 6-hydroxynicotinate 3-monooxygenase: G3A50_11390.
(3) 2,5-Dihydroxypyridine <=> N-Formylmaleamic acid. Reaction R09125. No gene is listed for this step.
(4) N-Formylmaleamic acid <=> Maleamate. Reaction R09126. No gene is listed for this step.
(5) Maleamate <=> Maleic acid. Reaction R03540. No gene is listed for this step.
(6) Maleic acid <=> Fumarate (R01087, EC 5.2.1.1). Catalysed by maleate isomerase: G3A50_14645, G3A50_17055, G3A50_21390.

Pyrimidine degradation, uracil => 3-hydroxypropanoate (module M00939, partly present):
(1) Uracil <=> (Z)-3-Ureidoacrylate peracid. Uracil + Reduced FMN + Oxygen <=> (Z)-3-Ureidoacrylate peracid + FMN (R09936, EC 1.14.99.46). Catalysed by pyrimidine oxygenase: G3A50_08470; flavin reductase: G3A50_10715.
(2) (Z)-3-Ureidoacrylate peracid <=> (Z)-3-Peroxyaminoacrylate. Reaction R09947. No gene is listed for this step.
(3) (Z)-3-Peroxyaminoacrylate <=> Aminoacrylate. Reaction R09982. No gene is listed for this step.
(4) Aminoacrylate <=> 3-Oxopropanoate. Aminoacrylate + H2O <=> 3-Oxopropanoate + Ammonia (R09983, EC 3.5.1.-). Catalysed by aminoacrylate hydrolase: G3A50_09725.
(5) 3-Oxopropanoate <=> 3-Hydroxypropanoate. 3-Hydroxypropanoate + NADP+ <=> 3-Oxopropanoate + NADPH + H+ (R09289, EC 1.1.1.-). Catalysed by 3-hydroxy acid dehydrogenase / malonic semialdehyde reductase: G3A50_04185.

Hydroxyproline degradation, trans-4-hydroxy-L-proline => 2-oxoglutarate (module M00948, partly present):
(1) Hydroxyproline <=> cis-4-Hydroxy-D-proline (R03296, EC 5.1.1.8). Catalysed by 4-hydroxyproline epimerase: G3A50_09700, G3A50_11700.
(2) cis-4-Hydroxy-D-proline <=> 1-Pyrroline-4-hydroxy-2-carboxylate. Reaction R11428. No gene is listed for this step.
(3) 1-Pyrroline-4-hydroxy-2-carboxylate <=> 2,5-Dioxopentanoate. 1-Pyrroline-4-hydroxy-2-carboxylate + H2O <=> 2,5-Dioxopentanoate + Ammonia (R02280, EC 3.5.4.22). Catalysed by 1-pyrroline-4-hydroxy-2-carboxylate deaminase: G3A50_09715, G3A50_10390, G3A50_11705.
(4) 2,5-Dioxopentanoate <=> 2-Oxoglutarate. 2,5-Dioxopentanoate + NADP+ + H2O <=> 2-Oxoglutarate + NADPH + H+ (R00264, EC 1.2.1.26, 1.2.1.3). Catalysed by aldehyde dehydrogenase (NAD+): G3A50_13020, G3A50_21190; 2,5-dioxopentanoate dehydrogenase: G3A50_11625.

Guanine ribonucleotide degradation, GMP => Urate (module M00959, partly present):
(1) GMP <=> Guanosine. GMP + H2O <=> Guanosine + Orthophosphate (R01227, EC 3.1.3.5). Catalysed by 5'/3'-nucleotidase: surE.
(2) Guanosine <=> Guanine. Guanosine + Orthophosphate <=> Guanine + alpha-D-Ribose 1-phosphate (R02147, EC 2.4.2.1). Catalysed by purine-nucleoside/S-methyl-5'-thioadenosine phosphorylase / adenosine deaminase: pgeF.
(3) Guanine <=> Xanthine. Guanine + H2O <=> Xanthine + Ammonia (R01676, EC 3.5.4.3). Catalysed by guanine deaminase: G3A50_03200, G3A50_21575.
(4) Xanthine <=> Urate. Reaction R02103 or R02107. No gene is listed for this step.

Thiamine salvage pathway, HMP/HET => TMP (module M00899, partly present):
(1) 5-(2-Hydroxyethyl)-4-methylthiazole <=> 4-Methyl-5-(2-phosphooxyethyl)thiazole. Reaction R04448. No gene is listed for this step.
(2) New starting compound: 4-Amino-5-hydroxymethyl-2-methylpyrimidine <=> 4-Amino-2-methyl-5-(phosphooxymethyl)pyrimidine. ATP + 4-Amino-5-hydroxymethyl-2-methylpyrimidine <=> ADP + 4-Amino-2-methyl-5-(phosphooxymethyl)pyrimidine (R03471, EC 2.7.1.49). Catalysed by hydroxymethylpyrimidine/phosphomethylpyrimidine kinase: thiD.
(3) 4-Amino-2-methyl-5-(phosphooxymethyl)pyrimidine <=> 4-Amino-5-hydroxymethyl-2-methylpyrimidine diphosphate. Reaction R04509 (thiD), as in step 7 of module M00895.
(4) 4-Amino-5-hydroxymethyl-2-methylpyrimidine diphosphate + 4-Methyl-5-(2-phosphooxyethyl)thiazole <=> Thiamin monophosphate. 4-Amino-5-hydroxymethyl-2-methylpyrimidine diphosphate + 4-Methyl-5-(2-phosphooxyethyl)thiazole <=> Diphosphate + Thiamin monophosphate (R03223, EC 2.5.1.3). Catalysed by thiamine-phosphate pyrophosphorylase: G3A50_04470, G3A50_06495.

UDP-MurNAc biosynthesis, anhMurNAc => UDP-MurNAc (module M00996, partly present):
(1) 1,6-Anhydro-N-acetyl-beta-muramate <=> N-Acetylmuramic acid 6-phosphate. ATP + 1,6-Anhydro-N-acetyl-beta-muramate + H2O <=> ADP + N-Acetylmuramic acid 6-phosphate (R12755, EC 2.7.1.170). Catalysed by anhydro-N-acetylmuramic acid kinase: G3A50_01220.
(2) N-Acetylmuramic acid 6-phosphate <=> N-Acetylmuramate. Reaction R11785. No gene is listed for this step.
(3) N-Acetylmuramate <=> N-Acetylmuramic acid alpha-1-phosphate. N-Acetylmuramate + ATP <=> N-Acetylmuramic acid alpha-1-phosphate + ADP (R11024, EC 2.7.1.221). Catalysed by N-acetylmuramate 1-kinase: tsaE (G3A50_08735).
(4) N-Acetylmuramic acid alpha-1-phosphate <=> UDP-N-acetylmuramate. N-Acetylmuramic acid alpha-1-phosphate + UTP <=> UDP-N-acetylmuramate + Diphosphate (R11025, EC 2.7.7.99). Catalysed by N-acetyl-alpha-D-muramate 1-phosphate uridylyltransferase: G3A50_08740.

C10-C20 isoprenoid biosynthesis, bacteria (module M00364, partly present):
(1) Dimethylallyl diphosphate + Isopentenyl diphosphate <=> Geranyl diphosphate. Dimethylallyl diphosphate + Isopentenyl diphosphate <=> Diphosphate + Geranyl diphosphate (R01658, EC 2.5.1.1). Catalysed by farnesyl diphosphate synthase: G3A50_05490.
(2) Geranyl diphosphate + Isopentenyl diphosphate <=> trans,trans-Farnesyl diphosphate. Geranyl diphosphate + Isopentenyl diphosphate <=> Diphosphate + trans,trans-Farnesyl diphosphate (R02003, EC 2.5.1.10). Catalysed by farnesyl diphosphate synthase: G3A50_05490.
(3) trans,trans-Farnesyl diphosphate + Isopentenyl diphosphate <=> Geranylgeranyl diphosphate. Reaction R02061. No gene is listed for this step.

Methionine degradation (module M00035, partly present):
(1) L-Methionine <=> S-Adenosyl-L-methionine. Orthophosphate + Diphosphate + S-Adenosyl-L-methionine <=> ATP + L-Methionine + H2O (R00177, EC 2.5.1.6). Catalysed by S-adenosylmethionine synthetase: G3A50_09235.
(2) S-Adenosyl-L-methionine <=> S-Adenosyl-L-homocysteine. Reaction R04858. No gene is listed for this step.
(3) S-Adenosyl-L-homocysteine <=> L-Homocysteine. S-Adenosyl-L-homocysteine + H2O <=> Adenosine + L-Homocysteine (R00192, EC 3.13.2.1). Catalysed by adenosylhomocysteinase: G3A50_12010.
(4) L-Serine + L-Homocysteine <=> L-Cystathionine. Reaction R01290. No gene is listed for this step.

GABA biosynthesis, eukaryotes, putrescine => GABA (module M00135, partly present):
(1) Putrescine <=> N-Acetylputrescine. Reaction R01156. No gene is listed for this step.
(2) N-Acetylputrescine <=> N4-Acetylaminobutanal. N-Acetylputrescine + H2O + Oxygen <=> N4-Acetylaminobutanal + Ammonia + Hydrogen peroxide (R04025, EC 1.4.3.4). Catalysed by monoamine oxidase: G3A50_06590, G3A50_14135.
(3) N4-Acetylaminobutanal <=> 4-Acetamidobutanoate. N4-Acetylaminobutanal + NAD+ + H2O <=> 4-Acetamidobutanoate + NADH + H+ (R05050, EC 1.2.1.3). Catalysed by aldehyde dehydrogenase (NAD+): G3A50_13020, G3A50_21190.
(4) 4-Acetamidobutanoate <=> 4-Aminobutanoate. Reaction R01987. No gene is listed for this step.

Galactose degradation, Leloir pathway, galactose => alpha-D-glucose-1P (module M00632, partly present):
(1) D-Galactose <=> alpha-D-Galactose (R10619, EC 5.1.3.3). Catalysed by aldose 1-epimerase: G3A50_11615.
(2) alpha-D-Galactose <=> alpha-D-Galactose 1-phosphate. Reaction R01092. No gene is listed for this step.
(3) alpha-D-Galactose 1-phosphate + UDP-glucose <=> UDP-alpha-D-galactose + D-Glucose 1-phosphate. Reaction R00955. No gene is listed for this step.
(4) UDP-alpha-D-galactose <=> UDP-glucose. UDP-glucose <=> UDP-alpha-D-galactose (R00291, EC 5.1.3.2). Catalysed by UDP-glucose 4-epimerase: galE (G3A50_11490), G3A50_12750.

Glycogen degradation, glycogen => glucose-6P (module M00855, partly present):
(1) Starch <=> D-Glucose 1-phosphate. Starch + Orthophosphate <=> Amylose + D-Glucose 1-phosphate (R02111, EC 2.4.1.1). Catalysed by glycogen phosphorylase: G3A50_04290; glycogen debranching enzyme: glgX (G3A50_04270).
(2) D-Glucose 1-phosphate <=> D-Glucose 6-phosphate (R08639, EC 5.4.2.2). Catalysed by phosphoglucomutase: G3A50_18205; phosphomannomutase / phosphoglucomutase: G3A50_19485.

CDP-Abe biosynthesis, Glc-1P => CDP-Abe (module M01030, partly present):
(1) D-Glucose 1-phosphate <=> CDP-glucose. CTP + D-Glucose 1-phosphate <=> Diphosphate + CDP-glucose (R00956, EC 2.7.7.33). Catalysed by glucose-1-phosphate cytidylyltransferase: rfbF (G3A50_02525).
(2) CDP-glucose <=> CDP-4-dehydro-6-deoxy-D-glucose. CDP-glucose <=> CDP-4-dehydro-6-deoxy-D-glucose + H2O (R02426, EC 4.2.1.45). Catalysed by CDP-glucose 4,6-dehydratase: rfbG (G3A50_02510).
(3) CDP-4-dehydro-6-deoxy-D-glucose <=> CDP-4-dehydro-3,6-dideoxy-D-glucose. Reaction R03391 or R03392. No gene is listed for this step.
(4) CDP-4-dehydro-3,6-dideoxy-D-glucose <=> CDP-abequose. Reaction R08711. No gene is listed for this step.

Further reactions:
trans-Hexadec-2-enoyl-CoA <=> (S)-3-Hydroxyhexadecanoyl-CoA. (S)-3-Hydroxyhexadecanoyl-CoA <=> trans-Hexadec-2-enoyl-CoA + H2O (R04738, EC 4.2.1.17). Catalysed by enoyl-CoA hydratase: G3A50_15810.
trans-Tetradec-2-enoyl-CoA <=> (S)-3-Hydroxytetradecanoyl-CoA. (S)-3-Hydroxytetradecanoyl-CoA <=> trans-Tetradec-2-enoyl-CoA + H2O (R04740, EC 4.2.1.17). Catalysed by enoyl-CoA hydratase: G3A50_15810.
2-trans-Dodecenoyl-CoA <=> (S)-3-Hydroxydodecanoyl-CoA. (S)-3-Hydroxydodecanoyl-CoA <=> 2-trans-Dodecenoyl-CoA + H2O (R04170, EC 4.2.1.17). Catalysed by enoyl-CoA hydratase: G3A50_15810.
trans-Dec-2-enoyl-CoA <=> (S)-Hydroxydecanoyl-CoA. (S)-Hydroxydecanoyl-CoA <=> trans-Dec-2-enoyl-CoA + H2O (R04744, EC 4.2.1.17). Catalysed by enoyl-CoA hydratase: G3A50_15810.
trans-Oct-2-enoyl-CoA <=> (S)-3-Hydroxyoctanoyl-CoA. (S)-3-Hydroxyoctanoyl-CoA <=> trans-Oct-2-enoyl-CoA + H2O (R04746, EC 4.2.1.17). Catalysed by enoyl-CoA hydratase: G3A50_15810.
trans-Hex-2-enoyl-CoA <=> (S)-Hydroxyhexanoyl-CoA. (S)-Hydroxyhexanoyl-CoA <=> trans-Hex-2-enoyl-CoA + H2O (R04749, EC 4.2.1.17). Catalysed by enoyl-CoA hydratase: G3A50_15810.
3-Oxohexanoyl-CoA <=> Butanoyl-CoA + Acetyl-CoA. Acetyl-CoA + Butanoyl-CoA <=> CoA + 3-Oxohexanoyl-CoA (R01177, EC 2.3.1.9). Catalysed by acetyl-CoA C-acetyltransferase: G3A50_05460.
Crotonoyl-CoA <=> (S)-3-Hydroxybutanoyl-CoA. (S)-3-Hydroxybutanoyl-CoA <=> Crotonoyl-CoA + H2O (R03026, EC 4.2.1.150, 4.2.1.17). Catalysed by enoyl-CoA hydratase: G3A50_15810; short-chain-enoyl-CoA hydratase: G3A50_11255.
3-Hydroxypropionyl-CoA <=> Propenoyl-CoA. 3-Hydroxypropionyl-CoA <=> Propenoyl-CoA + H2O (R03045, EC 4.2.1.17). Catalysed by enoyl-CoA hydratase: G3A50_15810.
Propenoyl-CoA <=> Propanoyl-CoA. Propanoyl-CoA + NADP+ <=> Propenoyl-CoA + NADPH + H+ (R00919, EC 1.3.1.-). Catalysed by acrylyl-CoA reductase (NADPH): G3A50_07205.
7,9,12-Octaketide intermediate 3 <=> Octaketide bicyclic intermediate. 7,9,12-Octaketide intermediate 3 <=> Octaketide bicyclic intermediate + H2O (R09305, EC 4.-.-.-). Catalysed by cyclase: G3A50_06840.
Catechol <=> 2-Hydroxymuconate semialdehyde. Catechol + Oxygen <=> 2-Hydroxymuconate semialdehyde (R00816, EC 1.13.11.2). Catalysed by catechol 2,3-dioxygenase: G3A50_06110.
2-Hydroxymuconate <=> gamma-Oxalocrotonate (R03966, EC 5.3.2.6). Catalysed by 4-oxalocrotonate tautomerase: G3A50_08065.
4-Methylcatechol <=> 2-Hydroxy-5-methyl-cis,cis-muconic semialdehyde. 4-Methylcatechol + Oxygen <=> 2-Hydroxy-5-methyl-cis,cis-muconic semialdehyde (R05295, EC 1.13.11.2). Catalysed by catechol 2,3-dioxygenase: G3A50_06110.
2-Hydroxy-5-methyl-cis,cis-muconate <=> 2-Oxo-5-methyl-cis-muconate (R05389, EC 5.3.2.6). Catalysed by 4-oxalocrotonate tautomerase: G3A50_08065.
Acetoacetyl-CoA <=> (R)-3-Hydroxybutanoyl-CoA. (R)-3-Hydroxybutanoyl-CoA + NADP+ <=> Acetoacetyl-CoA + NADPH + H+ (R01977, EC 1.1.1.36). Catalysed by acetoacetyl-CoA reductase: phbB (G3A50_05455).
(2S)-Ethylmalonyl-CoA <=> (2R)-Ethylmalonyl-CoA (R09979, EC 5.1.99.1). Catalysed by methylmalonyl-CoA/ethylmalonyl-CoA epimerase: mce.
2-Oxoglutarate <=> L-Glutamate. L-Glutamate + NADP+ + H2O <=> 2-Oxoglutarate + Ammonia + NADPH + H+ (R00248, EC 1.4.1.13). Catalysed by glutamate synthase (NADPH) large chain: gltB (G3A50_05345); glutamate synthase (NADPH) small chain: G3A50_05350.
5'-Methylthioadenosine <=> 5-Methylthio-D-ribose. 5'-Methylthioadenosine + H2O <=> Adenine + 5-Methylthio-D-ribose (R01401, EC 3.2.2.9). Catalysed by adenosylhomocysteine nucleosidase: G3A50_19375.
5'-Methylthioadenosine <=> S-Methyl-5-thio-D-ribose 1-phosphate. 5'-Methylthioadenosine + Orthophosphate <=> Adenine + S-Methyl-5-thio-D-ribose 1-phosphate (R01402, EC 2.4.2.28). Catalysed by purine-nucleoside/S-methyl-5'-thioadenosine phosphorylase / adenosine deaminase: pgeF.
Geranylgeranyl diphosphate <=> Prephytoene diphosphate. 2 Geranylgeranyl diphosphate <=> Diphosphate + Prephytoene diphosphate (R02065, EC 2.5.1.32). Catalysed by 15-cis-phytoene synthase: G3A50_19480.
Prephytoene diphosphate <=> 15-cis-Phytoene. Prephytoene diphosphate <=> Diphosphate + 15-cis-Phytoene (R04218, EC 2.5.1.32). Catalysed by 15-cis-phytoene synthase: G3A50_19480.
Phosphoenolpyruvate <=> Pyruvate. ATP + Pyruvate <=> ADP + Phosphoenolpyruvate (R00200, EC 2.7.1.40). Catalysed by pyruvate kinase: pyk (G3A50_06925).
(5S,6S)-6-Amino-5-hydroxycyclohexa-1,3-diene-1-carboxylate <=> (1R,6S)-6-Amino-5-oxocyclohex-2-ene-1-carboxylate (R09707, EC 5.3.3.17). Catalysed by trans-2,3-dihydro-3-hydroxyanthranilate isomerase: G3A50_01745.
5-Aminopentanamide <=> 5-Aminopentanoate. 5-Aminopentanamide + H2O <=> 5-Aminopentanoate + Ammonia (R02273, EC 3.5.1.30). Catalysed by 5-aminopentanamidase: G3A50_21345.
5-Oxopentanoate <=> Glutarate. 5-Oxopentanoate + NAD+ + H2O <=> Glutarate + NADH + H+ (R02401, EC 1.2.1.20). Catalysed by succinate-semialdehyde dehydrogenase / glutarate-semialdehyde dehydrogenase: G3A50_00070, G3A50_13580, G3A50_13875, G3A50_14685, G3A50_16650, G3A50_21205.
Glutarate <=> Glutaryl-CoA. Glutarate + Succinyl-CoA <=> Glutaryl-CoA + Succinate (R13035, EC 2.8.3.-). Catalysed by glutaryl-CoA transferase: G3A50_07670.
Glutaryl-CoA <=> Crotonoyl-CoA. Glutaryl-CoA + Electron-transferring flavoprotein <=> Crotonoyl-CoA + Reduced electron-transferring flavoprotein + CO2 (R02488, EC 1.3.8.6). Catalysed by glutaryl-CoA dehydrogenase: G3A50_16625.
Chorismate <=> Isochorismate (R01717, EC 5.4.4.2). Catalysed by isochorismate synthase: G3A50_14875.
D-Lysine <=> 6-Amino-2-oxohexanoate (R13034). Catalysed by D-lysine oxidase: G3A50_20820.
Delta1-Piperideine-2-carboxylate <=> L-Pipecolate. L-Pipecolate + NADP+ <=> Delta1-Piperideine-2-carboxylate + NADPH + H+ (R02203, EC 1.5.1.21). Catalysed by delta1-piperideine-2-carboxylate reductase: G3A50_11665.
L-2-Aminoadipate 6-semialdehyde <=> L-2-Aminoadipate (R13037). Catalysed by L-aminoadipate-semialdehyde dehydrogenase: G3A50_20775.
D-Glycerate <=> 2-Phospho-D-glycerate. D-Glycerate + ATP <=> 2-Phospho-D-glycerate + ADP (R08572, EC 2.7.1.165). Catalysed by glycerate 2-kinase: G3A50_06665.
Demethylmenaquinol <=> Menaquinol. Demethylmenaquinol + S-Adenosyl-L-methionine <=> Menaquinol + S-Adenosyl-L-homocysteine (R09736, EC 2.1.1.163). Catalysed by demethylmenaquinone methyltransferase / 2-methoxy-6-polyprenyl-1,4-benzoquinol methylase: ubiE.
Xylitol <=> D-Xylulose. Xylitol + NAD+ <=> D-Xylulose + NADH + H+ (R01896, EC 1.1.1.9). Catalysed by D-xylulose reductase: G3A50_17140.
D-Xylulose <=> D-Xylulose 5-phosphate. ATP + D-Xylulose <=> ADP + D-Xylulose 5-phosphate (R01639, EC 2.7.1.17). Catalysed by xylulokinase: xylB (G3A50_03300), G3A50_04935, G3A50_13265.
trans-Cinnamate <=> cis-3-(3-Carboxyethenyl)-3,5-cyclohexadiene-1,2-diol. trans-Cinnamate + Oxygen + NADH + H+ <=> cis-3-(3-Carboxyethenyl)-3,5-cyclohexadiene-1,2-diol + NAD+ (R06783, EC 1.14.12.19). Catalysed by 3-phenylpropionate/trans-cinnamate dioxygenase ferredoxin reductase component: G3A50_15465.
5-Carboxy-2-pentenoyl-CoA <=> (3S)-3-Hydroxyadipyl-CoA. 5-Carboxy-2-pentenoyl-CoA + H2O <=> (3S)-3-Hydroxyadipyl-CoA (R06942, EC 4.2.1.17). Catalysed by enoyl-CoA hydratase: G3A50_15810.
(3S)-3-Hydroxyadipyl-CoA <=> 3-Oxoadipyl-CoA. (3S)-3-Hydroxyadipyl-CoA + NAD+ <=> 3-Oxoadipyl-CoA + NADH + H+ (R06941, EC 1.1.1.157). Catalysed by 3-hydroxybutyryl-CoA dehydrogenase: G3A50_10425.
Coproporphyrin III <=> Fe-coproporphyrin III. Fe-coproporphyrin III + 2 H+ <=> Coproporphyrin III + Fe2+ (R11329, EC 4.99.1.9). Catalysed by protoporphyrin/coproporphyrin ferrochelatase: G3A50_09785.
L-Leucine <=> 4-Methyl-2-oxopentanoate. L-Leucine + 2-Oxoglutarate <=> 4-Methyl-2-oxopentanoate + L-Glutamate (R01090, EC 2.6.1.42). Catalysed by branched-chain amino acid aminotransferase: G3A50_02845, G3A50_16110, G3A50_17960.
Oxaloacetate <=> L-Aspartate. L-Aspartate + 2-Oxoglutarate <=> Oxaloacetate + L-Glutamate (R00355, EC 2.6.1.1). Catalysed by aspartate aminotransferase: G3A50_01990, G3A50_05990, G3A50_07600.
CO2 <=> Formylmethanofuran. Formylmethanofuran + 2 Oxidized ferredoxin + H2O <=> Methanofuran + 2 Reduced ferredoxin + CO2 + 2 H+ (R03015, EC 1.2.7.12). Catalysed by formylmethanofuran dehydrogenase subunit B: G3A50_16520.
Formylmethanofuran <=> 5-Formyl-5,6,7,8-tetrahydromethanopterin. Formylmethanofuran + 5,6,7,8-Tetrahydromethanopterin <=> Methanofuran + 5-Formyl-5,6,7,8-tetrahydromethanopterin (R03390, EC 2.3.1.101). Catalysed by formylmethanofuran--tetrahydromethanopterin N-formyltransferase: fhcD (G3A50_16530).
5-Formyl-5,6,7,8-tetrahydromethanopterin <=> 5,10-Methenyltetrahydromethanopterin. 5,10-Methenyltetrahydromethanopterin + H2O <=> 5-Formyl-5,6,7,8-tetrahydromethanopterin + H+ (R03464, EC 3.5.4.27). Catalysed by methenyltetrahydromethanopterin cyclohydrolase: G3A50_16495.
Glycine <=> 5-Aminolevulinate. Succinyl-CoA + Glycine <=> 5-Aminolevulinate + CoA + CO2 (R00830, EC 2.3.1.37). Catalysed by 5-aminolevulinate synthase: hemA (G3A50_12815).
Sirohydrochlorin <=> Siroheme. Siroheme + 2 H+ <=> Fe2+ + Sirohydrochlorin (R02864, EC 4.99.1.4). Catalysed by uroporphyrin-III C-methyltransferase / precorrin-2 dehydrogenase / sirohydrochlorin ferrochelatase: cobA.
N-Acetyl-L-citrulline <=> L-Citrulline. N-Acetyl-L-citrulline + H2O <=> Acetate + L-Citrulline (R09107, EC 3.5.1.16). Catalysed by acetylornithine deacetylase: argE.
Anthraniloyl-CoA <=> 2-Methylquinolin-4-ol. Anthraniloyl-CoA + 2 Malonyl-CoA <=> 2-Methylquinolin-4-ol + 3 CO2 + 3 CoA (R12049, EC 2.3.1.-). Catalysed by acyl carrier protein: G3A50_01510, G3A50_15360, G3A50_16705.
Indoleglycerol phosphate <=> Indole. Indoleglycerol phosphate <=> Indole + D-Glyceraldehyde 3-phosphate (R02340, EC 4.2.1.20). Catalysed by tryptophan synthase alpha chain: G3A50_09495; tryptophan synthase beta chain: trpB.
Acetate <=> Acetyl-CoA. ATP + Acetate + CoA <=> AMP + Diphosphate + Acetyl-CoA (R00235, EC 6.2.1.1). Catalysed by acetyl-CoA synthetase: acs (G3A50_05750).
L-Gulonate <=> L-Gulono-1,4-lactone. L-Gulono-1,4-lactone + H2O <=> L-Gulonate (R02933, EC 3.1.1.17). Catalysed by gluconolactonase: G3A50_13330.
5,10-Methylenetetrahydrofolate <=> 5-Methyltetrahydrofolate. 5-Methyltetrahydrofolate + NAD+ <=> 5,10-Methylenetetrahydrofolate + NADH + H+ (R07168, EC 1.5.1.54). Catalysed by methylenetetrahydrofolate reductase (NADH): metF (G3A50_01775).
5-Aminopentanal <=> 5-Aminopentanoate. 5-Aminopentanal + NAD+ + H2O <=> 5-Aminopentanoate + NADH + H+ (R12215, EC 1.2.1.19). Catalysed by aminobutyraldehyde dehydrogenase: G3A50_15495.
Thiamin monophosphate <=> Thiamine. Thiamin monophosphate + H2O <=> Thiamine + Orthophosphate (R02135, EC 3.1.3.1). Catalysed by alkaline phosphatase: G3A50_20000.
2-trans,6-trans-Farnesal <=> Farnesoic acid. 2-trans,6-trans-Farnesal + NAD+ + H2O <=> Farnesoic acid + NADH + H+ (R08146, EC 1.2.1.3). Catalysed by aldehyde dehydrogenase (NAD+): G3A50_13020, G3A50_21190.
Urate <=> 5-Hydroxyisourate. Urate + Oxygen + H2O <=> 5-Hydroxyisourate + Hydrogen peroxide (R02106, EC 1.7.3.3). Catalysed by urate oxidase: pucL (G3A50_10785).
5-Hydroxy-2-oxo-4-ureido-2,5-dihydro-1H-imidazole-5-carboxylate <=> (S)-Allantoin. 5-Hydroxy-2-oxo-4-ureido-2,5-dihydro-1H-imidazole-5-carboxylate <=> (S)-Allantoin + CO2 (R06604, EC 4.1.1.97). Catalysed by 2-oxo-4-hydroxy-4-carboxy-5-ureidoimidazoline decarboxylase: uraD (G3A50_10770).
(S)-Allantoin <=> Allantoate. (S)-Allantoin + H2O <=> Allantoate (R02425, EC 3.5.2.5). Catalysed by allantoinase: puuE (G3A50_06135), G3A50_19045.
L-Threonine <=> 2-Oxobutanoate. L-Threonine <=> 2-Oxobutanoate + Ammonia (R00996, EC 4.3.1.19). Catalysed by threonine dehydratase: G3A50_00215, G3A50_18070, G3A50_20905.
S-Adenosyl-L-homocysteine <=> S-Ribosyl-L-homocysteine. S-Adenosyl-L-homocysteine + H2O <=> S-Ribosyl-L-homocysteine + Adenine (R00194, EC 3.2.2.9). Catalysed by adenosylhomocysteine nucleosidase: G3A50_19375.
Ammonia <=> L-Glutamine. ATP + L-Glutamate + Ammonia <=> ADP + Orthophosphate + L-Glutamine (R00253, EC 6.3.1.2). Catalysed by glutamine synthetase: G3A50_04150, G3A50_07865, G3A50_11135, glnA (G3A50_18340).
(2R)-3-Sulfolactate <=> 3-Sulfopyruvate. (2R)-3-Sulfolactate + NAD+ <=> 3-Sulfopyruvate + NADH + H+ (R07136, EC 1.1.1.37). Catalysed by malate dehydrogenase: mdh.
L-Aspartate 4-semialdehyde <=> L-2,4-Diaminobutanoate. L-Glutamate + L-Aspartate 4-semialdehyde <=> 2-Oxoglutarate + L-2,4-Diaminobutanoate (R06977, EC 2.6.1.76). Catalysed by L-2,4-diaminobutyrate transaminase: G3A50_04990.
L-Tyrosine <=> 3-(4-Hydroxyphenyl)pyruvate. L-Tyrosine + 2-Oxoglutarate <=> 3-(4-Hydroxyphenyl)pyruvate + L-Glutamate (R00734, EC 2.6.1.1, 2.6.1.9). Catalysed by aspartate aminotransferase: G3A50_01990, G3A50_05990, G3A50_07600; histidinol-phosphate aminotransferase: G3A50_10360.
3-Oxopropanoate <=> Acetyl-CoA. 3-Oxopropanoate + CoA + NAD+ <=> Acetyl-CoA + CO2 + NADH + H+ (R00705, EC 1.2.1.18, 1.2.1.27). Catalysed by malonate-semialdehyde dehydrogenase (acetylating) / methylmalonate-semialdehyde dehydrogenase: G3A50_10375.
3-Oxopropanoate <=> Acetyl-CoA. 3-Oxopropanoate + CoA + NADP+ <=> Acetyl-CoA + CO2 + NADPH + H+ (R00706, EC 1.2.1.18). Catalysed by malonate-semialdehyde dehydrogenase (acetylating) / methylmalonate-semialdehyde dehydrogenase: G3A50_10375.
D-Galacturonate <=> D-Tagaturonate (R01983, EC 5.3.1.12). Catalysed by glucuronate isomerase: uxaC.
3-Aminopropanal <=> beta-Alanine. 3-Aminopropanal + NAD+ + H2O <=> beta-Alanine + NADH + H+ (R00904, EC 1.2.1.3). Catalysed by aldehyde dehydrogenase (NAD+): G3A50_13020, G3A50_21190.
UDP-N-acetyl-alpha-D-glucosamine <=> UDP-N-acetyl-2-amino-2-deoxy-D-glucuronate. UDP-N-acetyl-alpha-D-glucosamine + 2 NAD+ + H2O <=> UDP-N-acetyl-2-amino-2-deoxy-D-glucuronate + 2 NADH + 2 H+ (R00421, EC 1.1.1.136). Catalysed by UDP-N-acetyl-D-glucosamine dehydrogenase: G3A50_21315.
UDP-2-acetamido-2-deoxy-alpha-D-ribo-hex-3-uluronate <=> UDP-2-acetamido-3-amino-2,3-dideoxy-alpha-D-glucuronate. UDP-2-acetamido-2-deoxy-alpha-D-ribo-hex-3-uluronate + L-Glutamate <=> UDP-2-acetamido-3-amino-2,3-dideoxy-alpha-D-glucuronate + 2-Oxoglutarate (R10141, EC 2.6.1.98). Catalysed by UDP-2-acetamido-2-deoxy-ribo-hexuluronate aminotransferase: G3A50_18045.
1D-myo-Inositol 3-phosphate <=> myo-Inositol. 1D-myo-Inositol 3-phosphate + H2O <=> myo-Inositol + Orthophosphate (R01187, EC 3.1.3.25). Catalysed by myo-inositol-1(or 4)-monophosphatase: G3A50_06455, G3A50_08865, G3A50_17180.
Glycerone <=> Glycerone phosphate. ATP + Glycerone <=> ADP + Glycerone phosphate (R01011, EC 2.7.1.29). Catalysed by glycerone kinase: G3A50_21505.
Agmatine <=> Putrescine. Agmatine + H2O <=> Putrescine + Urea (R01157, EC 3.5.3.11). Catalysed by agmatinase: G3A50_11415, G3A50_12085, G3A50_12825, speB (G3A50_18215).
D-arabino-Hex-3-ulose 6-phosphate <=> D-Fructose 6-phosphate (R05339, EC 5.3.1.27). Catalysed by 6-phospho-3-hexuloisomerase: G3A50_17170.
6-Phospho-D-gluconate <=> 2-Dehydro-3-deoxy-6-phospho-D-gluconate. 6-Phospho-D-gluconate <=> 2-Dehydro-3-deoxy-6-phospho-D-gluconate + H2O (R02036, EC 4.2.1.12). Catalysed by phosphogluconate dehydratase: G3A50_10645.
Dihydrolipoylprotein <=> Lipoylprotein. Dihydrolipoylprotein + NAD+ <=> Lipoylprotein + NADH + H+ (R03815, EC 1.8.1.4). Catalysed by dihydrolipoyl dehydrogenase: G3A50_15000, lpdA.
1-Acyl-sn-glycerol 3-phosphate <=> Phosphatidate. Phosphatidate + CoA <=> 1-Acyl-sn-glycerol 3-phosphate + Acyl-CoA (R02241, EC 2.3.1.51). Catalysed by 1-acyl-sn-glycerol-3-phosphate acyltransferase: G3A50_15460.
(S)-1-Pyrroline-5-carboxylate <=> L-Proline. L-Proline + NAD+ <=> (S)-1-Pyrroline-5-carboxylate + NADH + H+ (R01248, EC 1.5.1.2). Catalysed by pyrroline-5-carboxylate reductase: G3A50_02880, G3A50_15515.
Prephenate <=> Phenylpyruvate. Prephenate <=> Phenylpyruvate + H2O + CO2 (R01373, EC 4.2.1.51). Catalysed by prephenate dehydratase: G3A50_08475.
Phenylpyruvate <=> L-Phenylalanine. L-Phenylalanine + 2-Oxoglutarate <=> Phenylpyruvate + L-Glutamate (R00694, EC 2.6.1.1, 2.6.1.9). Catalysed by aspartate aminotransferase: G3A50_01990, G3A50_05990, G3A50_07600; histidinol-phosphate aminotransferase: G3A50_10360.
Prephenate <=> 3-(4-Hydroxyphenyl)pyruvate. Prephenate + NAD+ <=> 3-(4-Hydroxyphenyl)pyruvate + CO2 + NADH + H+ (R01728, EC 1.3.1.12). Catalysed by cyclohexadieny/prephenate dehydrogenase: G3A50_10365.
L-Arogenate <=> L-Tyrosine. L-Arogenate + NAD+ <=> L-Tyrosine + CO2 + NADH + H+ (R00732, EC 1.3.1.43). Catalysed by cyclohexadieny/prephenate dehydrogenase: G3A50_10365.
L-Arogenate <=> L-Phenylalanine. L-Arogenate <=> L-Phenylalanine + H2O + CO2 (R00691, EC 4.2.1.51). Catalysed by prephenate dehydratase: G3A50_08475.
Methanol <=> Formaldehyde. Methanol + 2 Ferricytochrome cL <=> Formaldehyde + 2 Ferrocytochrome cL + 2 H+ (R01146, EC 1.1.2.10, 1.1.2.7). Catalysed by methanol dehydrogenase (cytochrome c) subunit 1: G3A50_20130; methanol dehydrogenase (cytochrome c) subunit 2: G3A50_20145; lanthanide-dependent methanol dehydrogenase: G3A50_17630, G3A50_20050.
Ubiquinone + NADH + H+ => Ubiquinol + NAD+. Ubiquinone + NADH + H+ + 4 H+ <=> Ubiquinol + NAD+ + 4 H+ (R11945, EC 7.1.1.2). Catalysed by NADH-quinone oxidoreductase subunit E: nuoE (G3A50_19540); NADH-quinone oxidoreductase subunit F: nuoF (G3A50_19545); NADH-quinone oxidoreductase subunit G: G3A50_19555; NADH-quinone oxidoreductase subunit H: nuoH (G3A50_19560); NADH-quinone oxidoreductase subunit I: nuoI (G3A50_19570); NADH-quinone oxidoreductase subunit J: G3A50_19575; NADH-quinone oxidoreductase subunit K: nuoK (G3A50_19580); NADH-quinone oxidoreductase subunit L: nuoL (G3A50_19585); NADH-quinone oxidoreductase subunit M: G3A50_19590; NADH-quinone oxidoreductase subunit N: nuoN (G3A50_19595).
D-Ribose 5-phosphate <=> 5-Phospho-alpha-D-ribose 1-diphosphate. ATP + D-Ribose 5-phosphate <=> AMP + 5-Phospho-alpha-D-ribose 1-diphosphate (R01049, EC 2.7.6.1). Catalysed by ribose-phosphate pyrophosphokinase: G3A50_02920.
Thiosulfate <=> Sulfate. Thiosulfate + 5 H2O + 8 Ferricytochrome c <=> 2 Sulfate + 8 Ferrocytochrome c + 10 H+ (R10151). Catalysed by sulfur-oxidizing protein SoxY: G3A50_17755.
2-Oxoadipate <=> Glutaryl-CoA. 2-Oxoadipate + CoA + NAD+ <=> Glutaryl-CoA + CO2 + NADH + H+ (R01933, EC 1.2.1.-). Catalysed by dihydrolipoyl dehydrogenase: G3A50_15000, lpdA; 2-oxoglutarate dehydrogenase E2 component (dihydrolipoamide succinyltransferase): odhB.
Malonyl-[acyl-carrier protein] + Hexadecanoyl-[acp] <=> 3-Oxostearoyl-[acp]. Hexadecanoyl-[acp] + Malonyl-[acyl-carrier protein] <=> 3-Oxostearoyl-[acp] + Acyl-carrier protein + CO2 (R07762, EC 2.3.1.179, 2.3.1.41). Catalysed by 3-oxoacyl-[acyl-carrier-protein] synthase I: fabB; 3-oxoacyl-[acyl-carrier-protein] synthase II: fabF, G3A50_04115, G3A50_04120.
3-Oxostearoyl-[acp] <=> (3R)-3-Hydroxyoctadecanoyl-[acyl-carrier protein]. 3-Oxostearoyl-[acp] + NADPH + H+ <=> (3R)-3-Hydroxyoctadecanoyl-[acyl-carrier protein] + NADP+ (R07763, EC 1.1.1.100). Catalysed by 3-oxoacyl-[acyl-carrier protein] reductase: fabG, G3A50_03640, G3A50_04125, G3A50_04910, G3A50_07485, G3A50_13105, G3A50_19100, G3A50_21120.
(3R)-3-Hydroxyoctadecanoyl-[acyl-carrier protein] <=> (2E)-Octadecenoyl-[acp]. (3R)-3-Hydroxyoctadecanoyl-[acyl-carrier protein] <=> (2E)-Octadecenoyl-[acp] + H2O (R07764, EC 2.3.1.-, 4.2.1.-). Catalysed by 3-hydroxyacyl-[acyl-carrier-protein] dehydratase: G3A50_04110, fabZ.
(2E)-Octadecenoyl-[acp] <=> Octadecanoyl-[acyl-carrier protein]. (2E)-Octadecenoyl-[acp] + NADH + H+ <=> Octadecanoyl-[acyl-carrier protein] + NAD+ (R07765, EC 1.3.1.9). Catalysed by enoyl-[acyl-carrier protein] reductase I: fabI.
Retinol <=> Retinal. Retinol + NAD+ <=> Retinal + NADH + H+ (R02124, EC 1.1.1.1). Catalysed by S-(hydroxymethyl)glutathione dehydrogenase / alcohol dehydrogenase: G3A50_03980, G3A50_08350; alcohol dehydrogenase, propanol-preferring: adhP (G3A50_07080), G3A50_07085.
CoA <=> Acyl-carrier protein. CoA + Apo-[acyl-carrier protein] <=> Adenosine 3',5'-bisphosphate + Acyl-carrier protein (R01625, EC 2.7.8.7). Catalysed by holo-[acyl-carrier protein] synthase: G3A50_20950.
Pantetheine 4'-phosphate <=> Dephospho-CoA. Dephospho-CoA + H2O <=> Pantetheine 4'-phosphate + AMP (R03036, EC 3.6.1.9). Catalysed by nucleoside triphosphate diphosphatase: mazG (G3A50_19945).
